Cardiolipin Biosynthesis CL(18:0/22:6(4Z,7Z,10Z,13Z,16Z,19Z)/14:0/16:0) (PW215318)

Organism: Homo sapiens
Category: Metabolic

Summary:
Cardiolipin (CL) is an important component of the inner mitochondrial membrane where it constitutes about 20% of the total lipid composition. It is essential for the optimal function of numerous enzymes that are involved in mitochondrial energy metabolism (Wikipedia). Cardiolipin biosynthesis occurs mainly in the mitochondria, but there also exists an alternative synthesis route for CDP-diacylglycerol that takes place in the endoplasmic reticulum. This second route may supplement this pathway. All membrane-localized enzymes are coloured dark green in the image. First, dihydroxyacetone phosphate (or glycerone phosphate) from glycolysis is used by the cytosolic enzyme glycerol-3-phosphate dehydrogenase [NAD(+)] to synthesize sn-glycerol 3-phosphate. Second, the mitochondrial outer membrane enzyme glycerol-3-phosphate acyltransferase esterifies an acyl-group to the sn-1 position of sn-glycerol 3-phosphate to form 1-acyl-sn-glycerol 3-phosphate (lysophosphatidic acid or LPA). Third, the enzyme 1-acyl-sn-glycerol-3-phosphate acyltransferase converts LPA into phosphatidic acid (PA or 1,2-diacyl-sn-glycerol 3-phosphate) by esterifying an acyl-group to the sn-2 position of the glycerol backbone. PA is then transferred to the inner mitochondrial membrane to continue cardiolipin synthesis. Fourth, magnesium-dependent phosphatidate cytidylyltransferase catalyzes the conversion of PA into CDP-diacylglycerol. Fifth, CDP-diacylglycerol--glycerol-3-phosphate 3-phosphatidyltransferase synthesizes phosphatidylglycerophosphate (PGP). Sixth, phosphatidylglycerophosphatase and protein-tyrosine phosphatase dephosphorylates PGP to form phosphatidylglycerol (PG). Last, cardiolipin synthase catalyzes the synthesis of cardiolipin by transferring a phosphatidyl group from a second CDP-diacylglycerol to PG. It requires a divalent metal cation cofactor.

Proteins:
Glycerol-3-phosphate dehydrogenase [NAD(+)], cytoplasmic (GPD1, P21695); 1-Acyl-sn-glycerol-3-phosphate acyltransferase epsilon (AGPAT5, Q9NUQ2); Phosphatidate cytidylyltransferase 2 (CDS2, O95674); CDP-diacylglycerol--glycerol-3-phosphate 3-phosphatidyltransferase, mitochondrial (PGS1, Q32NB8); Phosphatidylglycerophosphatase and protein-tyrosine phosphatase 1 (PTPMT1, Q8WUK0); Cardiolipin synthase (CRLS1, Q9UJA2); Glycerol-3-phosphate acyltransferase

Genes in the diagram:
GPAM

Metabolites:
CDP-DG(14:0/16:0); CDP-DG(18:0/22:6(4Z,7Z,10Z,13Z,16Z,19Z)); Coenzyme A; Cytidine monophosphate; Cytidine triphosphate; Dihydroxyacetone phosphate; Docosahexaenoyl-CoA; Glycerol 3-phosphate; Heptadecanoyl-CoA; Hydrogen Ion; LysoPA(18:0/0:0); NAD; NADH; PA(18:0/22:6(4Z,7Z,10Z,13Z,16Z,19Z)); PG(16:0/16:0); PGP(18:0/22:6(4Z,7Z,10Z,13Z,16Z,19Z)); Phosphate; Pyrophosphate; Water

Reactions among these elements:
1. Dihydroxyacetone phosphate + NADH => Glycerol 3-phosphate + NAD; catalyst: Glycerol-3-phosphate dehydrogenase [NAD(+)], cytoplasmic (GPD1)
2. LysoPA(18:0/0:0) + Docosahexaenoyl-CoA => PA(18:0/22:6(4Z,7Z,10Z,13Z,16Z,19Z)) + Coenzyme A; catalyst: 1-Acyl-sn-glycerol-3-phosphate acyltransferase epsilon (AGPAT5)
3. Cytidine triphosphate + PA(18:0/22:6(4Z,7Z,10Z,13Z,16Z,19Z)) => Pyrophosphate + CDP-DG(18:0/22:6(4Z,7Z,10Z,13Z,16Z,19Z)); catalyst: Phosphatidate cytidylyltransferase 2 (CDS2)
4. CDP-DG(18:0/22:6(4Z,7Z,10Z,13Z,16Z,19Z)) + Glycerol 3-phosphate => PGP(18:0/22:6(4Z,7Z,10Z,13Z,16Z,19Z)) + Cytidine monophosphate; catalyst: CDP-diacylglycerol--glycerol-3-phosphate 3-phosphatidyltransferase, mitochondrial (PGS1)

References:
PMID 16678169, PMID 21173190, PMID 22409430, PMID 18238778, PMID 16460752